MetaCyc:D-galactose degradation I (Leloir pathway) in Arabidopsis thaliana
Subsystem of Model Exported from COBRA Toolbox (emilpaulitz/PCM), a genome-scale metabolic model of Arabidopsis thaliana. It holds 5 reactions and 7 genes.

- beta-D-glucose 6-phosphate <-> Glucose 1-phosphate in the chloroplast. Phosphoglucomutase (EC 5.4.2.2), encoded by LOC116247917 or lcl_NC_045139.1_prot_XP_031476228.1_3477 or lcl_NC_045139.1_prot_XP_049931925.1_3478 or lcl_NC_045145.1_prot_XP_031491386.1_1423.
- 2 H+, proton + Glucose 1-phosphate <-> D-Glucose 6-phosphate in the chloroplast. alpha-D-glucose 1,6-phosphomutase (EC 5.4.2.2), encoded by LOC116247917 or lcl_NC_045139.1_prot_XP_031476228.1_3477 or lcl_NC_045139.1_prot_XP_049931925.1_3478.
- UDP-Glucose + alpha-D-Galactose 1-phosphate <-> UDP-alpha-D-galactose + 2 H+, proton + Glucose 1-phosphate in the chloroplast. UDP-glucose:alpha-D-galactose-1-phosphate uridylyltransferase (EC 2.7.7.12), no gene assigned. Evidence and GPR from Uniprot or BRENDA
- UDP-Glucose <-> UDP-alpha-D-galactose in the chloroplast. UDPG epimerase (EC 5.1.3.2), encoded by LOC116261979.
- Adenosine 5-triphosphate + H+, proton + alpha-D-Galactose <-> Adenosine 5-diphosphate + alpha-D-Galactose 1-phosphate in the chloroplast. ATP:alpha-D-galactose 1-phosphotransferase (EC 2.7.1.6), encoded by Potri.008G102800 or Potri.010G148100. Evidence and GPR from Uniprot or BRENDA